One subsystem of bin_024 (David-Lee86/min-com-choc), a genome-scale metabolic model of an organism or community that the file does not name: 3 reactions and 2 genes.

1. L-Glutamate:NADP+ oxidoreductase (deaminating)
   ammonia + 2-oxoglutarate + NADPH + 2 H+ => L-glutamate + NADP+ + H2O  (cytosol)

2. L-Glutamate:ammonia ligase (ADP-forming)
   ammonium + L-glutamate + ATP => H+ + L-glutamine + ADP + phosphate  (cytosol)
   Genes: bin_024_contig98_5351_6733_+

3. L-Glutamine amidohydrolase
   L-glutamine + H2O => L-glutamate + ammonia + H+  (cytosol)
   Genes: bin_024_contig7_63615_64553_-

Subsystem: ammonia assimilation cycle III